Path2Models BMID000000140653: Naphthalene degradation
Organism: Shigella flexneri 2a str. 301
2 reactions and 3 genes.
The model assigns no subsystems; reactions are grouped by the KEGG pathway of their KEGG reaction, so a group may be only a fragment of its pathway. Arrows are two-way because the pipeline did not curate directions.

1. 1-hydroxymethylnaphthalene:NAD+ oxidoreductase (MNXR16994_i), EC 1.1.1.1
   H(+) + NADH(2-) + 1-naphthaldehyde <=> (1-naphthyl)methanol + NAD(+)  (intracellular)
   Genes: adhE [SF1240] or adhP [SF1747] or yiaY [SF3627]

2. (2-naphthyl)methanol:NAD+ oxidoreductase (MNXR12173_i), EC 1.1.1.1, 1.1.1.90
   H(+) + NADH(2-) + 2-naphthaldehyde <=> (2-naphthyl)methanol + NAD(+)  (intracellular)
   Genes: adhE [SF1240] or adhP [SF1747] or yiaY [SF3627]